Path2Models BMID000000141983: Novobiocin biosynthesis
Organism: Shewanella sp. (strain MR-7)
2 reactions and 4 genes.
The model assigns no subsystems; reactions are grouped by the KEGG pathway of their KEGG reaction, so a group may be only a fragment of its pathway. Arrows are two-way because the pipeline did not curate directions.

- 2-oxoglutarate + L-tyrosine zwitterion <-> 3-(4-hydroxyphenyl)pyruvate + L-glutamate in the intracellular. L-tyrosine:2-oxoglutarate aminotransferase (EC 2.6.1.1, 2.6.1.5, 2.6.1.57, 2.6.1.9), encoded by Shewmr7_2057 or Shewmr7_2179 or Shewmr7_1955. KEGG R00734.
- prephenate + NAD(+) <-> NADH(2-) + CO(2) + 3-(4-hydroxyphenyl)pyruvate in the intracellular. Prephenate:NAD+ oxidoreductase(decarboxylating) (EC 1.3.1.12, 1.3.1.43, 1.3.1.52), encoded by Shewmr7_2915. KEGG R01728.